# Pyruvate metabolism - Yersinia pestis El Dorado
KEGG pathway ypl00620
Organism: Yersinia pestis El Dorado (Prokaryotes > Bacteria > Enterobacteria > Yersinia)
The steps and any description are KEGG's general ones. This genome's genes are matched to them by orthology.
Class: Metabolism > Carbohydrate metabolism

[Pyruvate oxidation, pyruvate => acetyl-CoA (module M00307, complete in this genome)]
(1) Pyruvate + Thiamin diphosphate => 2-(alpha-Hydroxyethyl)thiamine diphosphate. Pyruvate + Thiamin diphosphate <=> 2-(alpha-Hydroxyethyl)thiamine diphosphate + CO2 (R00014, EC 1.2.4.1). Catalysed by pyruvate dehydrogenase E1 component: aceE (CH46_1671).
(2) 2-(alpha-Hydroxyethyl)thiamine diphosphate + Enzyme N6-(lipoyl)lysine <=> [Dihydrolipoyllysine-residue acetyltransferase] S-acetyldihydrolipoyllysine + Thiamin diphosphate (R03270, EC 1.2.4.1). Catalysed by pyruvate dehydrogenase E1 component: aceE.
(3) [Dihydrolipoyllysine-residue acetyltransferase] S-acetyldihydrolipoyllysine <=> Acetyl-CoA + Enzyme N6-(dihydrolipoyl)lysine. Acetyl-CoA + Enzyme N6-(dihydrolipoyl)lysine <=> CoA + [Dihydrolipoyllysine-residue acetyltransferase] S-acetyldihydrolipoyllysine (R02569, EC 2.3.1.12). Catalysed by pyruvate dehydrogenase E2 component (dihydrolipoyllysine-residue acetyltransferase): aceF (CH46_1672).
* Alternative to steps 1-3: Pyruvate => Acetyl-CoA. Pyruvate + CoA + NAD+ <=> Acetyl-CoA + CO2 + NADH + H+ (R00209, EC 1.2.1.104). Catalysed by pyruvate dehydrogenase E1 component: aceE; dihydrolipoyl dehydrogenase: CH46_1140, lpdA (CH46_1673); pyruvate dehydrogenase E2 component (dihydrolipoyllysine-residue acetyltransferase): aceF. Alternatively: 2 Reduced ferredoxin + Acetyl-CoA + CO2 + 2 H+ <=> 2 Oxidized ferredoxin + Pyruvate + CoA (R01196, EC 1.2.7.1). Catalysed by pyruvate-ferredoxin/flavodoxin oxidoreductase: nifJ (CH46_2773). Alternatively: Pyruvate + CoA + Oxidized flavodoxin <=> Acetyl-CoA + CO2 + Reduced flavodoxin (R10866, EC 1.2.8.1). Catalysed by pyruvate-ferredoxin/flavodoxin oxidoreductase: nifJ.
(4) Enzyme N6-(dihydrolipoyl)lysine <=> Enzyme N6-(lipoyl)lysine. Enzyme N6-(dihydrolipoyl)lysine + NAD+ <=> Enzyme N6-(lipoyl)lysine + NADH + H+ (R07618, EC 1.8.1.4). Catalysed by dihydrolipoyl dehydrogenase: CH46_1140, lpdA.

[Phosphate acetyltransferase-acetate kinase pathway, acetyl-CoA => acetate (module M00579, complete in this genome)]
(1) Acetyl-CoA <=> Acetyl phosphate. Acetyl-CoA + Orthophosphate <=> CoA + Acetyl phosphate (R00230, EC 2.3.1.8). Catalysed by phosphate acetyltransferase: pta (CH46_2550).
(2) Acetyl phosphate <=> Acetate. ATP + Acetate <=> ADP + Acetyl phosphate (R00315, EC 2.7.2.1). Catalysed by acetate kinase: ackA (CH46_2551).

[CAM (Crassulacean acid metabolism), dark (module M00168, complete in this genome)]
(1) Phosphoenolpyruvate + CO2 => Oxaloacetate. Orthophosphate + Oxaloacetate <=> H2O + Phosphoenolpyruvate + CO2 (R00345, EC 4.1.1.31). Catalysed by phosphoenolpyruvate carboxylase: CH46_1129.
(2) Oxaloacetate <=> (S)-Malate. (S)-Malate + NAD+ <=> Oxaloacetate + NADH + H+ (R00342, EC 1.1.1.37). Catalysed by malate dehydrogenase: mdh (CH46_1572).

[Further reactions]
* (S)-Malate <=> Pyruvate + CO2. (S)-Malate + NADP+ <=> Pyruvate + CO2 + NADPH + H+ (R00216, EC 1.1.1.40). Catalysed by malate dehydrogenase (oxaloacetate-decarboxylating)(NADP+): CH46_2066.
* Pyruvate <=> Phosphoenolpyruvate. ATP + Pyruvate + H2O <=> AMP + Phosphoenolpyruvate + Orthophosphate (R00199, EC 2.7.9.2). Catalysed by pyruvate, water dikinase: ppsA (CH46_2696).
* Phosphoenolpyruvate => Pyruvate. ATP + Pyruvate <=> ADP + Phosphoenolpyruvate (R00200, EC 2.7.1.40). Catalysed by pyruvate kinase: pyk (CH46_2710), pyk (CH46_3047).
* Acetyl phosphate => Acetate. Acetyl phosphate + H2O <=> Acetate + Orthophosphate (R00317, EC 3.6.1.7). Catalysed by acylphosphatase: yccX (CH46_3681).
* Acetyl-CoA + Formate <=> Pyruvate. Acetyl-CoA + Formate <=> CoA + Pyruvate (R00212, EC 2.3.1.54). Catalysed by formate C-acetyltransferase: pflB (CH46_3745).
* Acetate <=> Acetyl adenylate. ATP + Acetate <=> Diphosphate + Acetyl adenylate (R00316, EC 6.2.1.1). Catalysed by acetyl-CoA synthetase: acs (CH46_661).
* Acetyl adenylate <=> Acetyl-CoA. Acetyl adenylate + CoA <=> AMP + Acetyl-CoA (R00236, EC 6.2.1.1). Catalysed by acetyl-CoA synthetase: acs.
* Acetyl-CoA => (S)-Malate. (S)-Malate + CoA <=> Acetyl-CoA + H2O + Glyoxylate (R00472, EC 2.3.3.9). Catalysed by malate synthase: aceB (CH46_1360).
* (S)-Malate <=> Pyruvate. (S)-Malate + NAD+ <=> Pyruvate + CO2 + NADH + H+ (R00214, EC 1.1.1.38). Catalysed by malate dehydrogenase (oxaloacetate-decarboxylating): CH46_3615.
* Pyruvate => Acetate. Pyruvate + Ubiquinone + H2O <=> Acetate + Ubiquinol + CO2 (R03145, EC 1.2.5.1). Catalysed by pyruvate dehydrogenase (quinone): CH46_3771.
* Acetyl-CoA => Malonyl-CoA. ATP + Acetyl-CoA + HCO3- <=> ADP + Orthophosphate + Malonyl-CoA (R00742, EC 6.4.1.2). Catalysed by acetyl-CoA carboxylase, biotin carboxylase subunit: accC (CH46_1453); acetyl-CoA carboxylase carboxyl transferase subunit alpha: accA (CH46_4084); acetyl-CoA carboxylase carboxyl transferase subunit beta: accD (CH46_2333); acetyl-CoA carboxylase biotin carboxyl carrier protein: accB (CH46_1454).
* Acetyl-CoA => alpha-Isopropylmalate. alpha-Isopropylmalate + CoA <=> Acetyl-CoA + 3-Methyl-2-oxobutanoic acid + H2O (R01213, EC 2.3.3.13). Catalysed by 2-isopropylmalate synthase: leuA (CH46_381).
* Pyruvate <=> (R)-Lactate. (R)-Lactate + Quinone <=> Pyruvate + Hydroquinone (R11591, EC 1.1.5.12). Catalysed by D-lactate dehydrogenase (quinone): CH46_3954.
* (R)-Lactate <=> Pyruvate. (R)-Lactate + NAD+ <=> Pyruvate + NADH + H+ (R00704, EC 1.1.1.28). Catalysed by D-lactate dehydrogenase (quinone): CH46_3954; D-lactate dehydrogenase: ldhA (CH46_2778).
* Oxaloacetate <=> Phosphoenolpyruvate. ATP + Oxaloacetate <=> ADP + Phosphoenolpyruvate + CO2 (R00341, EC 4.1.1.49). Catalysed by phosphoenolpyruvate carboxykinase (ATP): pckA (CH46_778).
* Phosphoenolpyruvate => Pyruvate. Nucleoside triphosphate + Pyruvate <=> NDP + Phosphoenolpyruvate (R02320, EC 2.7.1.40). Catalysed by pyruvate kinase: pyk.
* (S)-Malate <=> Fumarate. (S)-Malate <=> Fumarate + H2O (R01082, EC 4.2.1.2). Catalysed by fumarate hydratase, class I: fumA (CH46_1760); fumarate hydratase, class II: fumC (CH46_2850).
* Fumarate => Succinate. Quinone + Succinate <=> Hydroquinone + Fumarate (R02164, EC 1.3.5.1). Catalysed by succinate dehydrogenase flavoprotein subunit: frdA (CH46_555); succinate dehydrogenase iron-sulfur subunit: frdB (CH46_556); succinate dehydrogenase subunit C: frdC (CH46_557); succinate dehydrogenase subunit D: frdD (CH46_558).
* (S)-Lactate => Pyruvate. (S)-Lactate + 2 Ferricytochrome c <=> Pyruvate + 2 Ferrocytochrome c + 2 H+ (R00196, EC 1.1.2.3). Catalysed by L-lactate dehydrogenase (cytochrome): lldD (CH46_3557).
* Acetaldehyde <=> Acetyl-CoA. Acetaldehyde + CoA + NAD+ <=> Acetyl-CoA + NADH + H+ (R00228, EC 1.2.1.10). Catalysed by acetaldehyde dehydrogenase / alcohol dehydrogenase: adhE (CH46_2932).
* Ethanol <=> Acetaldehyde. Ethanol + NAD+ <=> Acetaldehyde + NADH + H+ (R00754, EC 1.1.1.1). Catalysed by S-(hydroxymethyl)glutathione dehydrogenase / alcohol dehydrogenase: CH46_3624; acetaldehyde dehydrogenase / alcohol dehydrogenase: adhE; alcohol dehydrogenase: fucO (CH46_588).
* (R)-S-Lactoylglutathione => (R)-Lactate. (R)-S-Lactoylglutathione + H2O <=> Glutathione + (R)-Lactate (R01736, EC 3.1.2.6). Catalysed by hydroxyacylglutathione hydrolase: CH46_3718, gloB (CH46_4059).
* (R)-S-Lactoylglutathione <=> Methylglyoxal. (R)-S-Lactoylglutathione <=> Glutathione + Methylglyoxal (R02530, EC 4.4.1.5). Catalysed by lactoylglutathione lyase: gloA (CH46_2726).

[Other genes on the map]
* CH46_972: D-isomer specific 2-hydroxyacid dehydrogenase, NAD binding domain protein [K00090; EC 1.1.1.79, 1.1.1.81, 1.1.1.215]

[Modules complete in this genome]
* Phosphate acetyltransferase-acetate kinase pathway, acetyl-CoA => acetate (M00579)
* CAM (Crassulacean acid metabolism), dark (M00168)
* Pyruvate oxidation, pyruvate => acetyl-CoA (M00307)
